AGORA2 Enterococcus faecalis DAPTO 512: Transport, extracellular (part 2 of 2)
Organism: Enterococcus faecalis DAPTO 512
176 reactions and 206 genes.

81. Glycyl-L-methionine transport via ABC system (GLYMETabc)
   ATP [cytosol] + Glycyl-L-methionine [extracellular space] + Water [cytosol] -> ADP [cytosol] + Glycyl-L-methionine [cytosol] + proton [cytosol] + hydrogenphosphate [cytosol]
   Genes: (HMPREF9492_RS10030 or HMPREF9492_RS08600) or (HMPREF9492_RS10040 or HMPREF9492_RS08610) or (HMPREF9492_RS10035 or HMPREF9492_RS08595) or (HMPREF9492_RS18375 or HMPREF9492_RS07245 or HMPREF9492_RS10055 or HMPREF9492_RS08875 or HMPREF9492_RS12405 or HMPREF9492_RS13755 or HMPREF9492_RS10585 or HMPREF9492_RS08725 or HMPREF9492_RS16030 or HMPREF9492_RS04490 or HMPREF9492_RS17155 or HMPREF9492_RS15305 or HMPREF9492_RS04495 or HMPREF9492_RS08615)
   MetaNetX MNXR66730

82. Glycyl-L-phenylalanine transport via ABC system (GLYPHEabc)
   ATP [cytosol] + Glycylphenylalanine [extracellular space] + Water [cytosol] -> ADP [cytosol] + Glycylphenylalanine [cytosol] + proton [cytosol] + hydrogenphosphate [cytosol]
   Genes: (HMPREF9492_RS10030 or HMPREF9492_RS08600) or (HMPREF9492_RS08610 or HMPREF9492_RS10040) or (HMPREF9492_RS08595 or HMPREF9492_RS10035) or (HMPREF9492_RS17155 or HMPREF9492_RS04490 or HMPREF9492_RS08725 or HMPREF9492_RS16030 or HMPREF9492_RS08615 or HMPREF9492_RS04495 or HMPREF9492_RS15305 or HMPREF9492_RS10585 or HMPREF9492_RS13755 or HMPREF9492_RS12405 or HMPREF9492_RS10055 or HMPREF9492_RS08875 or HMPREF9492_RS07245 or HMPREF9492_RS18375)
   MetaNetX MNXR29610

83. Glycyl-L-proline transport via ABC system (GLYPROabc)
   ATP [cytosol] + Glycylproline [extracellular space] + Water [cytosol] -> ADP [cytosol] + Glycylproline [cytosol] + proton [cytosol] + hydrogenphosphate [cytosol]
   Genes: (HMPREF9492_RS08600 or HMPREF9492_RS10030) or (HMPREF9492_RS08610 or HMPREF9492_RS10040) or (HMPREF9492_RS08595 or HMPREF9492_RS10035) or (HMPREF9492_RS13755 or HMPREF9492_RS12405 or HMPREF9492_RS10585 or HMPREF9492_RS10055 or HMPREF9492_RS08875 or HMPREF9492_RS07245 or HMPREF9492_RS18375 or HMPREF9492_RS17155 or HMPREF9492_RS04490 or HMPREF9492_RS16030 or HMPREF9492_RS08725 or HMPREF9492_RS08615 or HMPREF9492_RS15305 or HMPREF9492_RS04495)
   MetaNetX MNXR27780

84. Glycyl-L-tyrosine transport via ABC system (GLYTYRabc)
   ATP [cytosol] + Glycyl-L-tyrosine [extracellular space] + Water [cytosol] -> ADP [cytosol] + Glycyl-L-tyrosine [cytosol] + proton [cytosol] + hydrogenphosphate [cytosol]
   Genes: (HMPREF9492_RS10030 or HMPREF9492_RS08600) or (HMPREF9492_RS08610 or HMPREF9492_RS10040) or (HMPREF9492_RS08595 or HMPREF9492_RS10035) or (HMPREF9492_RS12405 or HMPREF9492_RS13755 or HMPREF9492_RS10585 or HMPREF9492_RS08875 or HMPREF9492_RS10055 or HMPREF9492_RS07245 or HMPREF9492_RS18375 or HMPREF9492_RS08615 or HMPREF9492_RS04495 or HMPREF9492_RS15305 or HMPREF9492_RS04490 or HMPREF9492_RS17155 or HMPREF9492_RS16030 or HMPREF9492_RS08725)
   MetaNetX MNXR29611

85. Glycine Reversible Transport via Proton Symport (GLYt2r)
   Glycine [extracellular space] + proton [extracellular space] <-> Glycine [cytosol] + proton [cytosol]
   Genes: 749489.3.160_7.peg
   MetaNetX MNXR100368

86. guanine transport in via proton symport (GUAt2)
   Guanine [extracellular space] + proton [extracellular space] -> Guanine [cytosol] + proton [cytosol]

87. H2O Transport via Diffusion (H2Ot)
   Water [extracellular space] <-> Water [cytosol]
   MetaNetX MNXR98641

88. Heme transport via ABC system (HEMEti), EC 3.6.3.41
   ATP [cytosol] + Water [cytosol] + Protoheme [extracellular space] -> ADP [cytosol] + proton [cytosol] + Protoheme [cytosol] + hydrogenphosphate [cytosol]
   MetaNetX MNXR76153

89. Mercury (Hg+2) ABC transporter (HG2abc)
   ATP [cytosol] + Water [cytosol] + Hg2+ [cytosol] -> ADP [cytosol] + proton [cytosol] + Hg2+ [extracellular space] + hydrogenphosphate [cytosol]
   Genes: HMPREF9492_RS11845 or HMPREF9492_RS10205 or HMPREF9492_RS14710 or HMPREF9492_RS17585
   MetaNetX MNXR2956

90. L-histidine reversible transport via proton symport (HISt2r)
   proton [extracellular space] + L-histidine [extracellular space] <-> proton [cytosol] + L-histidine [cytosol]
   MetaNetX MNXR2972

91. Hydroxymethylpyrimidine transport via ABC (HMPyrABC)
   4-Amino-5-hydroxymethyl-2-methylpyrimidine [extracellular space] + ATP [cytosol] + Water [cytosol] -> 4-Amino-5-hydroxymethyl-2-methylpyrimidine [cytosol] + ADP [cytosol] + proton [cytosol] + hydrogenphosphate [cytosol]
   Genes: 749489.3.752_29.peg or 749489.3.753_26.peg

92. Hypoxanthine Transport (HYXNt)
   Hypoxanthine [extracellular space] <-> Hypoxanthine [cytosol]
   Genes: HMPREF9492_RS09115 or HMPREF9492_RS03905
   MetaNetX MNXR100749

93. L-isoleucine reversible transport via proton symport (ILEt2r)
   proton [extracellular space] + L-isoleucine [extracellular space] <-> proton [cytosol] + L-isoleucine [cytosol]
   Genes: HMPREF9492_RS17755
   MetaNetX MNXR3095

94. Transport of L-Isoleucine  via Sodium Symport (ILEt4)
   L-isoleucine [extracellular space] + Sodium [extracellular space] -> L-isoleucine [cytosol] + Sodium [cytosol]
   Genes: 749489.3.2745_27.peg
   MetaNetX MNXR100823

95. Lactulose transport via proton symport (LACTLt)
   proton [extracellular space] + Lactulose [extracellular space] <-> proton [cytosol] + Lactulose [cytosol]

96. lactose transport via ABC system (import) (LCTSabc)
   ATP [cytosol] + Water [cytosol] + Lactose [extracellular space] -> ADP [cytosol] + proton [cytosol] + Lactose [cytosol] + hydrogenphosphate [cytosol]
   MetaNetX MNXR3207

97. L-leucine reversible transport via proton symport (LEUt2r)
   proton [extracellular space] + L-leucine [extracellular space] <-> proton [cytosol] + L-leucine [cytosol]
   Genes: HMPREF9492_RS17755
   MetaNetX MNXR3223

98. Transport of L-Leucine via Sodium Symport (LEUt4)
   L-leucine [extracellular space] + Sodium [extracellular space] -> L-leucine [cytosol] + Sodium [cytosol]
   Genes: 749489.3.2745_27.peg
   MetaNetX MNXR101056

99. L-lysine reversible transport via proton symport (LYSt2r)
   proton [extracellular space] + L-lysine [extracellular space] <-> proton [cytosol] + L-lysine [cytosol]
   Genes: 749489.3.2741_27.peg or 749489.3.2742_25.peg
   MetaNetX MNXR3355

100. L-Lactate Reversible Transport via Proton Symport (L_LACt2r)
   proton [extracellular space] + L-lactate [extracellular space] <-> proton [cytosol] + L-lactate [cytosol]
   MetaNetX MNXR101277

101. maltohexaose transport via ABC system (MALTHXabc)
   ATP [cytosol] + Water [cytosol] + Maltohexaose [extracellular space] -> ADP [cytosol] + proton [cytosol] + Maltohexaose [cytosol] + hydrogenphosphate [cytosol]
   Genes: HMPREF9492_RS11570 or HMPREF9492_RS11565 or HMPREF9492_RS11575
   MetaNetX MNXR55687

102. Maltotriose transport via ABC system (MALTTRabc), EC 3.6.3
   ATP [cytosol] + Water [cytosol] + maltotriose [extracellular space] -> ADP [cytosol] + proton [cytosol] + maltotriose [cytosol] + hydrogenphosphate [cytosol]
   Genes: HMPREF9492_RS11570 and unknown gene and HMPREF9492_RS11565 and HMPREF9492_RS11575
   MetaNetX MNXR55689

103. maltose transport via ABC system (MALTabc), EC 3.6.3.19
   ATP [cytosol] + Water [cytosol] + Maltose [extracellular space] -> ADP [cytosol] + proton [cytosol] + Maltose [cytosol] + hydrogenphosphate [cytosol]
   Genes: (HMPREF9492_RS06185 and HMPREF9492_RS06180 and HMPREF9492_RS06175) or HMPREF9492_RS09900 or (HMPREF9492_RS11575 and HMPREF9492_RS11565 and HMPREF9492_RS11570)
   MetaNetX MNXR3403

104. maltose transport via PEP:Pyr PTS (MALTpts)
   Maltose [extracellular space] + Phosphoenolpyruvate [cytosol] -> Maltose 6-phosphate [cytosol] + Pyruvate [cytosol]
   Genes: HMPREF9492_RS05345 and unknown gene and (HMPREF9492_RS18570 or HMPREF9492_RS09805) and (HMPREF9492_RS18570 or HMPREF9492_RS09805)
   MetaNetX MNXR3404

105. L-malate reversible transport via proton symport (MALt2r)
   proton [extracellular space] + L-malate [extracellular space] <-> proton [cytosol] + L-malate [cytosol]
   MetaNetX MNXR3409

106. mannose transport via ABC transporter (MANabc)
   ATP [cytosol] + Water [cytosol] + D-Mannose [extracellular space] -> ADP [cytosol] + proton [cytosol] + D-Mannose [cytosol] + hydrogenphosphate [cytosol]

107. D-mannose transport via PEP:Pyr PTS (MANpts)
   D-Mannose [extracellular space] + Phosphoenolpyruvate [cytosol] -> D-Mannose 6-phosphate [cytosol] + Pyruvate [cytosol]
   Genes: (HMPREF9492_RS08140 or HMPREF9492_RS16540 or HMPREF9492_RS18595) or ((HMPREF9492_RS16525 or HMPREF9492_RS18605) and unknown gene and HMPREF9492_RS05345 and (HMPREF9492_RS08145 or HMPREF9492_RS18600 or HMPREF9492_RS16535) and (HMPREF9492_RS18605 or HMPREF9492_RS0103380 or HMPREF9492_RS15600 or HMPREF9492_RS18610 or HMPREF9492_RS16530))
   MetaNetX MNXR3429

108. L-methionyl-L-alanine transport via ABC system (METALAabc)
   ATP [cytosol] + Water [cytosol] + L-methionyl-L-alanine [extracellular space] -> ADP [cytosol] + proton [cytosol] + L-methionyl-L-alanine [cytosol] + hydrogenphosphate [cytosol]
   Genes: (HMPREF9492_RS08600 or HMPREF9492_RS10030) or (HMPREF9492_RS10040 or HMPREF9492_RS08610) or (HMPREF9492_RS10035 or HMPREF9492_RS08595) or (HMPREF9492_RS17155 or HMPREF9492_RS04490 or HMPREF9492_RS16030 or HMPREF9492_RS08725 or HMPREF9492_RS08615 or HMPREF9492_RS15305 or HMPREF9492_RS04495 or HMPREF9492_RS13755 or HMPREF9492_RS12405 or HMPREF9492_RS10585 or HMPREF9492_RS10055 or HMPREF9492_RS08875 or HMPREF9492_RS18375 or HMPREF9492_RS07245)
   MetaNetX MNXR79907

109. D-methionine transport via ABC system (METDabc)
   ATP [cytosol] + Water [cytosol] + D-Methionine [extracellular space] -> ADP [cytosol] + proton [cytosol] + D-Methionine [cytosol] + hydrogenphosphate [cytosol]
   Genes: (HMPREF9492_RS16195 or HMPREF9492_RS14285) and (WP_002359679.1 or HMPREF9492_RS08215 or HMPREF9492_RS16200 or HMPREF9492_RS14280) and unknown gene
   MetaNetX MNXR3489

110. L-methionine S-oxide transport via ABC system (METSOX1abc)
   ATP [cytosol] + Water [cytosol] + L-Methionine Sulfoxide [extracellular space] -> ADP [cytosol] + proton [cytosol] + L-Methionine Sulfoxide [cytosol] + hydrogenphosphate [cytosol]
   Genes: unknown gene and (WP_002359679.1 or HMPREF9492_RS08215 or HMPREF9492_RS16200 or HMPREF9492_RS14280) and (HMPREF9492_RS16195 or HMPREF9492_RS14285)
   MetaNetX MNXR3496

111. L-methionine R-oxide transport via ABC system (METSOX2abc)
   ATP [cytosol] + Water [cytosol] + L-methionine-R-sulfoxide [extracellular space] -> ADP [cytosol] + proton [cytosol] + L-methionine-R-sulfoxide [cytosol] + hydrogenphosphate [cytosol]
   Genes: unknown gene and (WP_002359679.1 or HMPREF9492_RS14280 or HMPREF9492_RS08215 or HMPREF9492_RS16200) and (HMPREF9492_RS14285 or HMPREF9492_RS16195)
   MetaNetX MNXR27805

112. L-methionine transport via ABC system (METabc)
   ATP [cytosol] + Water [cytosol] + L-methionine [extracellular space] -> ADP [cytosol] + proton [cytosol] + L-methionine [cytosol] + hydrogenphosphate [cytosol]
   Genes: 749489.3.163_23.peg or 749489.3.2442_26.peg or 749489.3.2443_27.peg or 749489.3.2444_28.peg or 749489.3.2451_23.peg or 749489.3.2452_24.peg or 749489.3.2453_25.peg or 749489.3.902_23.peg or 749489.3.903_24.peg or 749489.3.904_25.peg
   MetaNetX MNXR3503

113. Menaquinone Secretion/ Uptake (Menaquinone 8) (MK8t)
   Menaquinone 8 [cytosol] <-> Menaquinone 8 [extracellular space]

114. mannitol transport via PEP:Pyr PTS (MNLpts)
   D-Mannitol [extracellular space] + Phosphoenolpyruvate [cytosol] -> D-Mannitol 1-phosphate [cytosol] + Pyruvate [cytosol]
   Genes: (HMPREF9492_RS06600 or HMPREF9492_RS06580) and (HMPREF9492_RS06590 or HMPREF9492_RS06575) and (HMPREF9492_RS06600 or HMPREF9492_RS06580) and unknown gene and HMPREF9492_RS05345
   MetaNetX MNXR38088

115. manganese transport via ABC system (MNabc), EC 3.6.3.35
   ATP [cytosol] + Water [cytosol] + Mn2+ [extracellular space] -> ADP [cytosol] + proton [cytosol] + Mn2+ [cytosol] + hydrogenphosphate [cytosol]
   Genes: (HMPREF9492_RS03715 or HMPREF9492_RS16225) and unknown gene and (HMPREF9492_RS16220 or HMPREF9492_RS03720) and (HMPREF9492_RS16230 or HMPREF9492_RS03710)
   MetaNetX MNXR19986

116. manganese transport in via proton symport (MNt2)
   proton [extracellular space] + Mn2+ [extracellular space] -> proton [cytosol] + Mn2+ [cytosol]
   Genes: HMPREF9492_RS16760 or HMPREF9492_RS15320
   MetaNetX MNXR69476

117. Menaquinone 7 secretion (MQN7te)
   Menaquinone 7 [cytosol] -> Menaquinone 7 [extracellular space]

118. Transport of Thf, Extracellular (MTHFTe)
   5-Methyltetrahydrofolate [cytosol] -> 5-Methyltetrahydrofolate [extracellular space]

119. Nicotinic acid transport in via ABC transporter (NACabc)
   ATP [cytosol] + Water [cytosol] + Nicotinate [extracellular space] -> ADP [cytosol] + proton [cytosol] + Nicotinate [cytosol] + hydrogenphosphate [cytosol]
   Genes: 749489.3.1240.peg

120. Sodium Proton Antiporter (H:Na Is 1:1) (NAt3_1)
   proton [extracellular space] + Sodium [cytosol] <-> proton [cytosol] + Sodium [extracellular space]
   Genes: (HMPREF9492_RS12725 or HMPREF9492_RS06855) or ((WP_002367967.1 or WP_002383673.1) and (HMPREF9492_RS06855 or HMPREF9492_RS12725))
   MetaNetX MNXR101803

121. Transport of Ammonium ion (NH4tb), EC 3.2.1.18
   Ammonium [extracellular space] <-> Ammonium [cytosol]
   MetaNetX MNXR82602

122. NMN permease (NMNP)
   NMN [extracellular space] -> NMN [cytosol]
   Genes: 749489.3.361_8.peg
   MetaNetX MNXR3830

123. O2 transport in via diffusion (O2t5i)
   O2 [extracellular space] -> O2 [cytosol]

124. Octadecanoate transport via proton symport (OCDCAt2)
   proton [extracellular space] + octadecanoate (n-C18:0) [extracellular space] -> proton [cytosol] + octadecanoate (n-C18:0) [cytosol]
   MetaNetX MNXR3943

125. Lead (Pb+2) ABC transporter (PBt)
   ATP [cytosol] + Water [cytosol] + Lead [cytosol] -> ADP [cytosol] + proton [cytosol] + Lead [extracellular space] + hydrogenphosphate [cytosol]
   Genes: HMPREF9492_RS11845 or HMPREF9492_RS17585 or HMPREF9492_RS10205 or HMPREF9492_RS14710
   MetaNetX MNXR94339

126. phosphate transport via ABC system (PIabc), EC 3.6.3.27
   ATP [cytosol] + Water [cytosol] + hydrogenphosphate [extracellular space] -> ADP [cytosol] + proton [cytosol] + 2 hydrogenphosphate [cytosol]
   Genes: HMPREF9492_RS13595 and (HMPREF9492_RS13585 or HMPREF9492_RS13590) and (HMPREF9492_RS13345 or HMPREF9492_RS13605) and HMPREF9492_RS13600
   MetaNetX MNXR4293

127. Transport of Orthophosphate (PIt6b), EC 3.2.1.18
   proton [extracellular space] + hydrogenphosphate [extracellular space] <-> proton [cytosol] + hydrogenphosphate [cytosol]
   Genes: HMPREF9492_RS05710
   MetaNetX MNXR4295

128. Pantothenate transport via ECF transporter (PNTOabc)
   ATP [cytosol] + Water [cytosol] + (R)-Pantothenate [extracellular space] -> ADP [cytosol] + proton [cytosol] + hydrogenphosphate [cytosol] + (R)-Pantothenate [cytosol]

129. Diphosphate export via proton symport (PPIt2e)
   proton [cytosol] + Diphosphate [cytosol] -> proton [extracellular space] + Diphosphate [extracellular space]
   Genes: HMPREF9492_RS05710
   MetaNetX MNXR29077

130. L-proline transport via ABC system (PROabc)
   ATP [cytosol] + Water [cytosol] + L-proline [extracellular space] -> ADP [cytosol] + proton [cytosol] + hydrogenphosphate [cytosol] + L-proline [cytosol]
   Genes: HMPREF9492_RS05140 or HMPREF9492_RS05145
   MetaNetX MNXR4453

131. Putrescine-ABC transport (PTRCabc), EC 3.6.3.31
   ATP [cytosol] + Water [cytosol] + Putrescine [extracellular space] -> ADP [cytosol] + proton [cytosol] + hydrogenphosphate [cytosol] + Putrescine [cytosol]
   Genes: unknown gene and (HMPREF9492_RS10975 or HMPREF9492_RS14940) and unknown gene and (HMPREF9492_RS10970 or HMPREF9492_RS14945) and (HMPREF9492_RS14935 or HMPREF9492_RS10985) and (HMPREF9492_RS14950 or HMPREF9492_RS10980) and unknown gene
   MetaNetX MNXR29076

132. Pyridoxamine transport via ECF transporter (PYDAMabc)
   ATP [cytosol] + Water [cytosol] + Pyridoxamine [extracellular space] -> ADP [cytosol] + proton [cytosol] + hydrogenphosphate [cytosol] + Pyridoxamine [cytosol]

133. Pyridoxine transport via ECF transporter (PYDXNabc)
   ATP [cytosol] + Water [cytosol] + Pyridoxine [extracellular space] -> ADP [cytosol] + proton [cytosol] + hydrogenphosphate [cytosol] + Pyridoxine [cytosol]

134. Pyridoxal transport via ECF transporter (PYDXabc)
   ATP [cytosol] + Water [cytosol] + Pyridoxal [extracellular space] -> ADP [cytosol] + proton [cytosol] + hydrogenphosphate [cytosol] + Pyridoxal [cytosol]

135. Ubiquinone-8 uptake via ABC transporter (Q8abc)
   ATP [cytosol] + Water [cytosol] + Ubiquinone-8 [extracellular space] -> ADP [cytosol] + proton [cytosol] + hydrogenphosphate [cytosol] + Ubiquinone-8 [cytosol]

136. beta-glucuronidase reaction product export R406 (R406te)
   R406 [cytosol] -> R406 [extracellular space]

137. R788 (Fostamatinib) transport in via proton symport (R788t2)
   proton [extracellular space] + R788 (Fostamatinib) [extracellular space] -> proton [cytosol] + R788 (Fostamatinib) [cytosol]

138. riboflavin transport in via proton symport reversible (RIBFLVt2r)
   proton [extracellular space] + Riboflavin [extracellular space] <-> proton [cytosol] + Riboflavin [cytosol]
   Genes: HMPREF9492_RS12565
   MetaNetX MNXR4624

139. salicin transport via PEP:Pyr PTS (SALCpts)
   Phosphoenolpyruvate [cytosol] + Salicin [extracellular space] -> Pyruvate [cytosol] + Salicin 6-phosphate [cytosol]
   Genes: (HMPREF9492_RS06985 or HMPREF9492_RS14590) and HMPREF9492_RS05345 and unknown gene and (HMPREF9492_RS06985 or HMPREF9492_RS14590) and (HMPREF9492_RS14590 or HMPREF9492_RS06985)
   MetaNetX MNXR55898

140. D sorbitol transport via PEPPyr PTS (SBTpts)
   Phosphoenolpyruvate [cytosol] + D-glucitol [extracellular space] -> Pyruvate [cytosol] + D-Sorbitol 6-phosphate [cytosol]
   Genes: HMPREF9492_RS18835 and unknown gene and HMPREF9492_RS05345 and HMPREF9492_RS18840 and HMPREF9492_RS18830
   MetaNetX MNXR4785

141. L-serine reversible transport via proton symport (SERt2r)
   proton [extracellular space] + L-serine [extracellular space] <-> proton [cytosol] + L-serine [cytosol]
   MetaNetX MNXR104352

142. sulfate transport in via proton symport (SO4t2)
   proton [extracellular space] + sulfate [extracellular space] <-> proton [cytosol] + sulfate [cytosol]
   Genes: WP_002368165.1 or HMPREF9492_RS09985 or HMPREF9492_RS17370
   MetaNetX MNXR4870

143. spermidine transport via ABC system (SPMDabc), EC 3.6.3.31
   ATP [cytosol] + Water [cytosol] + Spermidine [extracellular space] -> ADP [cytosol] + proton [cytosol] + hydrogenphosphate [cytosol] + Spermidine [cytosol]
   Genes: unknown gene and (HMPREF9492_RS14940 or HMPREF9492_RS10975) and unknown gene and (HMPREF9492_RS14945 or HMPREF9492_RS10970) and (HMPREF9492_RS10985 or HMPREF9492_RS14935) and (HMPREF9492_RS14950 or HMPREF9492_RS10980) and unknown gene
   MetaNetX MNXR29075

144. succinate transport via proton symport (SUCCt2r)
   proton [extracellular space] + Succinate [extracellular space] <-> proton [cytosol] + Succinate [cytosol]
   MetaNetX MNXR4949

145. sucrose transport via PEP:Pyr PTS (SUCpts), EC 2.7.1.69
   Phosphoenolpyruvate [cytosol] + Sucrose [extracellular space] -> Pyruvate [cytosol] + Sucrose 6-phosphate [cytosol]
   Genes: (HMPREF9492_RS12850 or HMPREF9492_RS05745 or HMPREF9492_RS03685) and unknown gene and HMPREF9492_RS05345 and (HMPREF9492_RS05745 or HMPREF9492_RS12850 or HMPREF9492_RS03685)
   MetaNetX MNXR4963

146. Tetrahydrofolate secretion (THFte)
   5,6,7,8-Tetrahydrofolate [cytosol] -> 5,6,7,8-Tetrahydrofolate [extracellular space]

147. thiamine transport via ABC system (THMabc)
   ATP [cytosol] + Water [cytosol] + Thiamin [extracellular space] -> ADP [cytosol] + proton [cytosol] + hydrogenphosphate [cytosol] + Thiamin [cytosol]
   Genes: 749489.3.1033.peg
   MetaNetX MNXR5051

148. Thiamine Transport in via Proton Antiport (THMt3)
   proton [cytosol] + Thiamin [extracellular space] <-> proton [extracellular space] + Thiamin [cytosol]
   Genes: HMPREF9492_RS07940
   MetaNetX MNXR104829

149. L-threonine reversible transport via proton symport (THRt2r)
   proton [extracellular space] + L-threonine [extracellular space] <-> proton [cytosol] + L-threonine [cytosol]
   MetaNetX MNXR5067

150. Trimethylamine N-oxide transport via proton symport, reversible (TMAOt2r)
   proton [extracellular space] + Trimethylamine N-oxide [extracellular space] <-> proton [cytosol] + Trimethylamine N-oxide [cytosol]

151. Trimethylamine transport via proton symport, reversible (TMAt2r)
   proton [extracellular space] + trimethylamine [extracellular space] <-> proton [cytosol] + trimethylamine [cytosol]

152. trehalose transport via PEP:Pyr PTS (TREpts), EC 2.7.1.69
   Phosphoenolpyruvate [cytosol] + Trehalose [extracellular space] -> Pyruvate [cytosol] + alpha,alpha-Trehalose 6-phosphate [cytosol]
   Genes: unknown gene and HMPREF9492_RS05345 and HMPREF9492_RS06225 and HMPREF9492_RS06225
   MetaNetX MNXR5126

153. L-tryptophan reversible transport via proton symport (TRPt2r)
   proton [extracellular space] + L-tryptophan [extracellular space] <-> proton [cytosol] + L-tryptophan [cytosol]
   MetaNetX MNXR5145

154. Tyramine transport in via proton symport reversible (TYMt2r)
   proton [extracellular space] + Tyramine [extracellular space] <-> proton [cytosol] + Tyramine [cytosol]

155. L-tyrosine reversible transport via proton symport (TYRt2r)
   proton [extracellular space] + L-tyrosine [extracellular space] <-> proton [cytosol] + L-tyrosine [cytosol]
   Genes: 749489.3.256.peg
   MetaNetX MNXR5180

156. uracil transport in via proton symport (URAt2)
   proton [extracellular space] + uracil [extracellular space] -> proton [cytosol] + uracil [cytosol]
   Genes: HMPREF9492_RS07940 or (WP_002357410.1 or HMPREF9492_RS13420)

157. L-valine reversible transport via proton symport (VALt2r)
   proton [extracellular space] + L-valine [extracellular space] <-> proton [cytosol] + L-valine [cytosol]
   Genes: HMPREF9492_RS17755
   MetaNetX MNXR5323

158. L-Valine Transport in via Sodium Symport (VALt4)
   Sodium [extracellular space] + L-valine [extracellular space] -> Sodium [cytosol] + L-valine [cytosol]
   Genes: 749489.3.2745_27.peg
   MetaNetX MNXR105189

159. xanthine transport in via proton symport (XANt2)
   proton [extracellular space] + Xanthine [extracellular space] -> proton [cytosol] + Xanthine [cytosol]
   Genes: 749489.3.419.peg or 749489.3.476.peg

160. zinc transport via ABC system (ZNabc), EC 3.6.3.5
   ATP [cytosol] + Water [cytosol] + Zinc [extracellular space] -> ADP [cytosol] + proton [cytosol] + hydrogenphosphate [cytosol] + Zinc [cytosol]
   Genes: HMPREF9492_RS18400 and HMPREF9492_RS18405 and HMPREF9492_RS18410
   MetaNetX MNXR5385

161. Major Facilitator (Mfs) Tcdb:2.A.18.6.3 (r1144)
   L-glutamate [extracellular space] + Sodium [extracellular space] -> L-glutamate [cytosol] + Sodium [cytosol]
   Genes: HMPREF9492_RS06695

162. Major Facilitator(MFS) TCDB:2.A.1.14.6 (r2137)
   Chloride [extracellular space] <-> Chloride [cytosol]
   Genes: HMPREF9492_RS17385
   MetaNetX MNXR1218

163. 7-Aminoclonazepam transport, reversible, hypothetical reaction (t7ACZP)
   7-Aminoclonazepam [extracellular space] <-> 7-Aminoclonazepam [cytosol]

164. 7-Amino Nitrozepam transport, reversible, hypothetical reaction (tANZP)
   7-Amino Nitrozepam [extracellular space] <-> 7-Amino Nitrozepam [cytosol]

165. Chloramphenicol transport, reversible, hypothetical reaction (tCAP)
   Chloramphenicol [extracellular space] <-> Chloramphenicol [cytosol]

166. Clonazepam transport, reversible, hypothetical reaction (tCZP)
   Clonazepam [extracellular space] <-> Clonazepam [cytosol]

167. Nitrosochloramphenicol transport, reversible, hypothetical reaction (tNCAP)
   Nitrosochloramphenicol [extracellular space] <-> Nitrosochloramphenicol [cytosol]

168. Nitrazepam transport, reversible, hypothetical reaction (tNZP)
   Nitrazepam, Benzalin, Neozepam [extracellular space] <-> Nitrazepam, Benzalin, Neozepam [cytosol]

169. Copper transport via ABC system (Cuabc), EC 3.6.3.4
   ATP [cytosol] + Cu2+ [extracellular space] + Water [cytosol] -> ADP [cytosol] + Cu2+ [cytosol] + proton [cytosol] + hydrogenphosphate [cytosol]
   Genes: HMPREF9492_RS06845 or HMPREF9492_RS11845 or WP_002367847.1 or HMPREF9492_RS17585 or WP_002368137.1 or HMPREF9492_RS14710 or HMPREF9492_RS10205
   MetaNetX MNXR19990

170. Copper export via ATPase (Cut1), EC 3.6.3, 3.6.3.4
   ATP [cytosol] + Cu2+ [cytosol] + Water [cytosol] -> ADP [cytosol] + Cu2+ [extracellular space] + proton [cytosol] + hydrogenphosphate [cytosol]
   Genes: WP_002367847.1 or HMPREF9492_RS06845 or HMPREF9492_RS11845 or HMPREF9492_RS10205 or HMPREF9492_RS14710 or HMPREF9492_RS17585 or WP_002368137.1
   MetaNetX MNXR19990

171. potassium transport via uniport reversible (facilitated diffusion) (Kt1r)
   potassium [extracellular space] <-> potassium [cytosol]
   MetaNetX MNXR3189

172. potassium proton antiporter irreversible (Kt3)
   proton [extracellular space] + potassium [cytosol] -> proton [cytosol] + potassium [extracellular space]
   Genes: HMPREF9492_RS06860 or HMPREF9492_RS04025

173. magnesium transport via ABC system (MG2abc), EC 3.6.3.2
   ATP [cytosol] + Water [cytosol] + magnesium [extracellular space] -> ADP [cytosol] + proton [cytosol] + magnesium [cytosol] + hydrogenphosphate [cytosol]
   MetaNetX MNXR3513

174. magnesium transport in/out via permease (no H+) (MGt5)
   magnesium [cytosol] <-> magnesium [extracellular space]
   Genes: HMPREF9492_RS09385
   MetaNetX MNXR3516

175. D-ribose transport out via ABC system (RIBABCte)
   ATP [cytosol] + Water [cytosol] + D-ribose [cytosol] -> ADP [cytosol] + proton [cytosol] + hydrogenphosphate [cytosol] + D-ribose [extracellular space]
   Genes: HMPREF9492_RS03880 and unknown genes
   MetaNetX MNXR69860

176. D-ribose transport via ABC system (RIBabc), EC 3.6.3.17
   ATP [cytosol] + Water [cytosol] + D-ribose [extracellular space] -> ADP [cytosol] + proton [cytosol] + hydrogenphosphate [cytosol] + D-ribose [cytosol]
   Genes: unknown genes and HMPREF9492_RS03880) or HMPREF9492_RS03885
   MetaNetX MNXR69860